Reactions with no subsystem in Anaerofustis stercorihominis (metagenomic species pangenome msp_0601c) (part 2 of 3)
Subsystem of Gut microbiome atlas model msp_0601c, a genome-scale metabolic model of Anaerofustis stercorihominis (metagenomic species pangenome msp_0601c). It holds 454 reactions.

144. anteisoheptadecanoyl-glycerol-3-phosphate O-acyltransferase (rxn10206), EC 2.3.1.15
   Glycerol-3-phosphate + fa12coa => CoA + 1-anteisoheptadecanoyl-sn-glycerol 3-phosphate  (cytosol)

145. anteisoheptadecanoyl-1-acylglycerol-3-phosphate O-acyltransferase (rxn10215), EC 2.3.1.51
   fa12coa + 1-anteisoheptadecanoyl-sn-glycerol 3-phosphate => CoA + 1,2-dianteisoheptadecanoyl-sn-glycerol 3-phosphate  (cytosol)

146. anteisoheptadecanoyl-phosphatidic acid phosphatase (rxn10239), EC 3.1.3.4
   H2O + 1,2-dianteisoheptadecanoyl-sn-glycerol 3-phosphate => Phosphate + H+ + 1,2-Dianteisoheptadecanoyl-sn-glycerol  (cytosol)

147. anteisoheptadecanoyl-Diacylglycerol kinase (rxn10254), EC 2.7.1.107
   ATP + 1,2-Dianteisoheptadecanoyl-sn-glycerol => ADP + 1,2-dianteisoheptadecanoyl-sn-glycerol 3-phosphate  (cytosol)

148. isotetradecanoyl-glycerol-3-phosphate O-acyltransferase (rxn10207), EC 2.3.1.15
   Glycerol-3-phosphate + fa1coa => CoA + 1-isotetradecanoyl-sn-glycerol 3-phosphate  (cytosol)

149. isotetradecanoyl-1-acylglycerol-3-phosphate O-acyltransferase (rxn10216), EC 2.3.1.51
   fa1coa + 1-isotetradecanoyl-sn-glycerol 3-phosphate => CoA + 1,2-diisotetradecanoyl-sn-glycerol 3-phosphate  (cytosol)

150. isotetradecanoyl-phosphatidic acid phosphatase (rxn10240), EC 3.1.3.4
   H2O + 1,2-diisotetradecanoyl-sn-glycerol 3-phosphate => Phosphate + H+ + 1,2-Diisotetradecanoyl-sn-glycerol  (cytosol)

151. isotetradecanoyl-Diacylglycerol kinase (rxn10255), EC 2.7.1.107
   ATP + 1,2-Diisotetradecanoyl-sn-glycerol => ADP + 1,2-diisotetradecanoyl-sn-glycerol 3-phosphate  (cytosol)

152. isopentadecanoyl-glycerol-3-phosphate O-acyltransferase (rxn10208), EC 2.3.1.15
   Glycerol-3-phosphate + fa3coa => CoA + 1-isopentadecanoyl-sn-glycerol 3-phosphate  (cytosol)

153. isopentadecanoyl-1-acylglycerol-3-phosphate O-acyltransferase (rxn10217), EC 2.3.1.51
   fa3coa + 1-isopentadecanoyl-sn-glycerol 3-phosphate => CoA + 1,2-diisopentadecanoyl-sn-glycerol 3-phosphate  (cytosol)

154. isopentadecanoyl-phosphatidic acid phosphatase (rxn10241), EC 3.1.3.4
   H2O + 1,2-diisopentadecanoyl-sn-glycerol 3-phosphate => Phosphate + H+ + 1,2-Diisopentadecanoyl-sn-glycerol  (cytosol)

155. isopentadecanoyl-Diacylglycerol kinase (rxn10256), EC 2.7.1.107
   ATP + 1,2-Diisopentadecanoyl-sn-glycerol => ADP + 1,2-diisopentadecanoyl-sn-glycerol 3-phosphate  (cytosol)

156. anteisopentadecanoyl-glycerol-3-phosphate O-acyltransferase (rxn10209), EC 2.3.1.15
   Glycerol-3-phosphate + fa4coa => CoA + 1-anteisopentadecanoyl-sn-glycerol 3-phosphate  (cytosol)

157. anteisopentadecanoyl-1-acylglycerol-3-phosphate O-acyltransferase (rxn10218), EC 2.3.1.51
   fa4coa + 1-anteisopentadecanoyl-sn-glycerol 3-phosphate => CoA + 1,2-dianteisopentadecanoyl-sn-glycerol 3-phosphate  (cytosol)

158. anteisopentadecanoyl-phosphatidic acid phosphatase (rxn10242), EC 3.1.3.4
   H2O + 1,2-dianteisopentadecanoyl-sn-glycerol 3-phosphate => Phosphate + H+ + 1,2-Dianteisopentadecanoyl-sn-glycerol  (cytosol)

159. anteisopentadecanoyl-Diacylglycerol kinase (rxn10257), EC 2.7.1.107
   ATP + 1,2-Dianteisopentadecanoyl-sn-glycerol => ADP + 1,2-dianteisopentadecanoyl-sn-glycerol 3-phosphate  (cytosol)

160. isohexadecanoyl-glycerol-3-phosphate O-acyltransferase (rxn10210), EC 2.3.1.15
   Glycerol-3-phosphate + fa6coa => CoA + 1-isohexadecanoyl-sn-glycerol 3-phosphate  (cytosol)

161. isohexadecanoyl-1-acylglycerol-3-phosphate O-acyltransferase (rxn10219), EC 2.3.1.51
   fa6coa + 1-isohexadecanoyl-sn-glycerol 3-phosphate => CoA + 1,2-diisohexadecanoyl-sn-glycerol 3-phosphate  (cytosol)

162. isohexadecanoyl-phosphatidic acid phosphatase (rxn10243), EC 3.1.3.4
   H2O + 1,2-diisohexadecanoyl-sn-glycerol 3-phosphate => Phosphate + H+ + 1,2-Diisohexadecanoyl-sn-glycerol  (cytosol)

163. isohexadecanoyl-Diacylglycerol kinase (rxn10258), EC 2.7.1.107
   ATP + 1,2-Diisohexadecanoyl-sn-glycerol => ADP + 1,2-diisohexadecanoyl-sn-glycerol 3-phosphate  (cytosol)

164. fatty-acid-CoA ligase (octadecanoate transport via vectoral Co-A coupling) (rxn08454), EC 6.2.1.3
   ATP + CoA + H+ + ocdca => PPi + AMP + strcoa  (cytosol)

165. stearoyl-1-acylglycerol-3-phosphate O-acyltransferase (rxn10213), EC 2.3.1.51
   strcoa + 1-octadecanoyl-sn-glycerol 3-phosphate => CoA + 1,2-dioctadecanoyl-sn-glycerol 3-phosphate  (cytosol)

166. fatty-acid-CoA ligase (hexadecenoate transport via vectoral Co-A coupling) (rxn08453), EC 6.2.1.3
   ATP + CoA + H+ + hexadecenoate => PPi + AMP + Hexadecenoyl-CoA  (cytosol)

167. myristoyl-1-acylglycerol-3-phosphate O-acyltransferase (rxn10212), EC 2.3.1.51
   Myristoyl-CoA + 1-tetradecanoyl-sn-glycerol 3-phosphate => CoA + 1,2-ditetradecanoyl-sn-glycerol 3-phosphate  (cytosol)

168. Phosphatidate phosphatase (n-C14:0) (rxn09063), EC 3.1.3.4
   H2O + 1,2-ditetradecanoyl-sn-glycerol 3-phosphate => Phosphate + H+ + 1,2-Diacyl-sn-glycerol ditetradecanoyl  (cytosol)

169. diacylglycerol kinase (n-C14:0) (rxn08295), EC 2.7.1.107
   ATP + 1,2-Diacyl-sn-glycerol ditetradecanoyl => ADP + 1,2-ditetradecanoyl-sn-glycerol 3-phosphate  (cytosol)

170. fatty-acid-CoA ligase (octadecenoate transport via vectoral Co-A coupling) (rxn08455), EC 6.2.1.3
   ATP + CoA + H+ + octadecenoate => PPi + AMP + Octadecenoyl-CoA  (cytosol)

171. Lysophospholipase L1 (2-acylglycerophosphotidate, n-C14:1) (periplasm) (rxn08798), EC 3.1.1.5
   H2O + 1-tetradec-7-enoyl-sn-glycerol 3-phosphate => H+ + Glycerol-3-phosphate + tetradecenoate  (cytosol)

172. fatty-acid-CoA ligase (tetradecenoate transport via vectoral Co-A coupling) (rxn08451), EC 6.2.1.3
   ATP + CoA + H+ + tetradecenoate => PPi + AMP + Tetradecenoyl-CoA  (cytosol)

173. Phosphatidate phosphatase (n-C18:1) (rxn09068), EC 3.1.3.4
   H2O + 1,2-dioctadec-11-enoyl-sn-glycerol 3-phosphate => Phosphate + H+ + 1,2-Diacyl-sn-glycerol dioctadec-11-enoyl  (cytosol)

174. diacylglycerol kinase (n-C18:1) (rxn08300), EC 2.7.1.107
   ATP + 1,2-Diacyl-sn-glycerol dioctadec-11-enoyl => ADP + 1,2-dioctadec-11-enoyl-sn-glycerol 3-phosphate  (cytosol)

175. Phosphatidate phosphatase (n-C14:1) (rxn09064), EC 3.1.3.4
   H2O + 1,2-ditetradec-7-enoyl-sn-glycerol 3-phosphate => Phosphate + H+ + 1,2-Diacyl-sn-glycerol ditetradec-7-enoyl  (cytosol)

176. diacylglycerol kinase (n-C14:1) (rxn08296), EC 2.7.1.107
   ATP + 1,2-Diacyl-sn-glycerol ditetradec-7-enoyl => ADP + 1,2-ditetradec-7-enoyl-sn-glycerol 3-phosphate  (cytosol)

177. 1-tetradecanoyl-sn-glycerol 3-phosphate O-acyltransferase (n-C12:0) (rxn08083), EC 2.3.1.51
   Dodecanoyl-ACP + 1-dodecanoyl-sn-glycerol 3-phosphate => ACP + 1,2-didodecanoyl-sn-glycerol 3-phosphate  (cytosol)

178. Phosphatidate phosphatase (n-C12:0) (rxn09062), EC 3.1.3.4
   H2O + 1,2-didodecanoyl-sn-glycerol 3-phosphate => Phosphate + H+ + 1,2-Diacyl-sn-glycerol didodecanoyl  (cytosol)

179. diacylglycerol kinase (n-C12:0) (rxn08294), EC 2.7.1.107
   ATP + 1,2-Diacyl-sn-glycerol didodecanoyl => ADP + 1,2-didodecanoyl-sn-glycerol 3-phosphate  (cytosol)

180. Lysophospholipase L1 (2-acylglycerophosphotidate, n-C12:0) (periplasm) (rxn08796), EC 3.1.1.5
   H2O + 1-dodecanoyl-sn-glycerol 3-phosphate => H+ + Glycerol-3-phosphate + ddca  (cytosol)

181. fatty-acid-CoA ligase (dodecanoate transport via vectoral Co-A coupling) (rxn08449), EC 6.2.1.3
   ATP + CoA + H+ + ddca => PPi + AMP + Lauroyl-CoA  (cytosol)

182. Glycerone phosphate phosphohydrolase (alkaline optimum) (rxn00743), EC 3.1.3.1
   H2O + Glycerone-phosphate => Phosphate + H+ + Glycerone  (cytosol)

183. Dethiobiotin:sulfur sulfurtransferase (rxn00796), EC 2.8.1.6
   2 S + Dethiobiotin => BIOT + H2S  (cytosol)

184. Biotin:apo-[acetyl-CoA:carbondioxide ligase (ADP-forming)] ligase (rxn06726), EC 6.3.4.15
   ATP + H+ + BIOT + Apo-[acetyl-CoA carboxylase] => PPi + AMP + Holo-[acetyl-CoA carboxylase]  (cytosol)

185. sn-Glycero-3-phospho-1-inositol glycerophosphohydrolase (rxn00889), EC 3.1.4.44, 3.1.4.46
   H2O + sn-glycero-3-Phospho-1-inositol => Glycerol-3-phosphate + L-Inositol  (cytosol)

186. 5-Methyltetrahyfrofolate:(acceptor) oxidoreductase (rxn00909), EC 1.5.1.20, 1.7.99.5
   5-10-Methylenetetrahydrofolate + FADH2 <=> FAD + 5-Methyltetrahydrofolate  (cytosol)

187. Phenol sulfate sulfohydrolase (rxn00925), EC 3.1.6.1
   H2O + Arylsulfate => Sulfate + H+ + Phenol  (cytosol)

188. Sulfate adenyltransferase (rxn09240), EC 2.7.7.4
   H2O + ATP + GTP + Sulfate => Phosphate + PPi + GDP + APS  (cytosol)

189. S-(5-deoxy-D-ribos-5-yl)-L-homocysteine homocysteine-lyase (rxn00955), EC 4.4.1.21
   H2O + S-Ribosylhomocysteine => D-Ribose + Homocysteine  (cytosol)

190. nicotinamide riboside kinase (rxn11355)
   ATP + H+ + D-Ribose + Nicotinamide <=> H2O + ADP + Nicotinamide ribonucleotide  (cytosol)

191. citrate hydro-lyase (rxn00973), EC 4.2.1.3
   Citrate <=> Isocitrate  (cytosol)

192. ATP:cellobiose 6-phosphotransferase (rxn01049), EC 2.7.1.85
   ATP + CELB => ADP + cellobiose 6-phoshate  (cytosol)

193. 6-Phospho-beta-D-glucosyl-(1,4)-D-gluxose glucohydrolase (rxn00608), EC 3.2.1.86
   H2O + cellobiose 6-phoshate => D-Glucose + D-glucose-6-phosphate  (cytosol)

194. Glucokinase (rxn09502), EC 2.7.1.2
   ATP + D-Glucose => ADP + beta-D-Glucose 6-phosphate  (cytosol)

195. beta-glucosidase (methyl-alpha-D-glucoside) (rxn09978), EC 3.2.1.21
   H2O + alpha-Methyl-D-glucoside <=> D-Glucose + Methanol  (cytosol)

196. beta-glucosidase (rxn09979), EC 3.2.1.21
   H2O + beta-Methylglucoside <=> D-Glucose + Methanol  (cytosol)

197. Protein-L-glutamate-O4-methyl-ester acylhydrolase (rxn06196), EC 3.1.1.61
   H2O + Protein glutamate methyl ester <=> H+ + Methanol + Protein glutamate  (cytosol)

198. S-Adenosyl-L-methionine:protein-L-glutamate O-methyltransferase (rxn06195), EC 2.1.1.80
   S-Adenosyl-L-methionine + Protein glutamate => S-Adenosyl-homocysteine + Protein glutamate methyl ester  (cytosol)

199. uroporphyrinogen methyltransferase (rxn09557), EC 2.1.1.107
   2 S-Adenosyl-L-methionine + UroporphyrinogenIII <=> 2 S-Adenosyl-homocysteine + 4 H+ + Sirohydrochlorin  (cytosol)

200. sirohydrochlorin ferrochelatase (rxn12221)
   Fe2+ + Sirohydrochlorin <=> 2 H+ + Siroheme  (cytosol)

201. Lactose 6-phosphate galactohydrolase (rxn01228), EC 3.2.1.23
   H2O + Lactose-6-phosphate => Phosphate + H+ + LACT  (cytosol)

202. Lactose galactohydrolase (rxn00816), EC 3.2.1.108, 3.2.1.23
   H2O + LACT => D-Glucose + Galactose  (cytosol)

203. Dihydrolipoamide:NAD+ oxidoreductase (rxn01241), EC 1.8.1.4
   NAD + Dihydrolipoamide <=> NADH + H+ + Lipoamide  (cytosol)

204. 3-methyl-2-oxobutanoate:[dihydrolipoyllysine-residue (rxn01244), EC 1.2.4.4
   H+ + 3-Methyl-2-oxobutanoate + Lipoamide => CO2 + S-(2-Methylpropionyl)-dihydrolipoamide  (cytosol)

205. 4-methyl-2-oxopentanoate:[dihydrolipoyllysine-residue (rxn01245), EC 1.2.4.4
   H+ + 4MOP + Lipoamide => CO2 + S-(3-Methylbutanoyl)-dihydrolipoamide  (cytosol)

206. (S)-3-Methyl-2-oxopentanoate:[dihydrolipoyllysine-residue (rxn02950), EC 1.2.4.4
   H+ + Lipoamide + 3MOP => CO2 + S-(2-Methylbutanoyl)-dihydrolipoamide  (cytosol)

207. 4-methyl-2-oxopentanoate:[dihydrolipoyllysine-residue (rxn06031), EC 1.2.4.4
   H+ + 4MOP + Lipoamide => CO2 + S-(3-Methylbutanoyl)-dihydrolipoamide-E  (cytosol)

208. (S)-3-Methyl-2-oxopentanoate:[dihydrolipoyllysine-residue (rxn06621), EC 1.2.4.4
   H+ + Lipoamide + 3MOP => CO2 + S-(2-Methylbutanoyl)-dihydrolipoamide-E  (cytosol)

209. Isomaltose 6-alpha-D-glucanohydrolase (rxn01259), EC 3.2.1.10
   H2O + Brachiose => 2 D-Glucose  (cytosol)

210. N-Sulfo-D-glucosamine sulfohydrolase (rxn01441), EC 3.10.1.1
   H2O + N-Sulfo-D-glucosamine => Sulfate + GLUM  (cytosol)

211. Pyrimidine-5'-nucleotide phosphoribo(deoxyribo)hydrolase (rxn01562), EC 3.2.2.10
   H2O + Pyrimidine 5'-nucleotide => 3 H+ + ribose-5-phosphate + Pyrimidine  (cytosol)

212. ATP:streptomycin 3''-adenylyltransferase (rxn01594), EC 2.7.7.47
   ATP + Streptomycin => PPi + 3''-Adenylylstreptomycin  (cytosol)

213. Purine nucleoside:orthophosphate ribosyltransferase (rxn01684), EC 2.4.2.1
   Phosphate + H+ + Nebularine <=> Purine + Ribose 1-phosphate  (cytosol)

214. O-Succinyl-L-homoserine succinate-lyase (adding cysteine) (rxn01816), EC 2.5.1.48, 4.2.99.9
   Succinate + Cystathionine <=> L-Cysteine + O-Succinyl-L-homoserine  (cytosol)

215. thiazole phosphate synthesis (xylulose 5-phosphate), yeast-specific (rxn09631)
   Glycine + H+ + L-Cysteine + D-Xylulose5-phosphate + O-Acetyl-L-homoserine => 3 H2O + CO2 + NH3 + Pyruvate + Acetate + GABA + 4-Methyl-5--2-phosphoethyl-thiazole  (cytosol)

216. 2-Acyl-sn-glycero-3-phosphocholine acylhydrolase (rxn01982), EC 3.1.1.5
   H2O + 3-Lysolecithin => Carboxylic acid + H+ + Glycerophosphocholine  (cytosol)

217. D-O-Phosphoserine phosphohydrolase (rxn02046), EC 3.1.3.3
   H2O + D-O-Phosphoserine => Phosphate + H+ + D-Serine  (cytosol)

218. 2-Propyn-1-al:NAD+ oxidoreductase (rxn02106), EC 1.2.1.3
   H2O + NAD + 2-Propyn-1-al => NADH + 2 H+ + Propynoate  (cytosol)

219. 2-Acetolactate methylmutase (rxn02187), EC 5.4.99.3, 1.1.1.86
   2-Oxo-3-hydroxyisovalerate => ALCTT  (cytosol)

220. 3'-Ribonucleotide phosphohydrolase (rxn02195), EC 3.1.3.6
   H2O + 3'-Ribonucleotide => Phosphate + H+ + Ribonucleoside  (cytosol)

221. (2R,3S)-2,3-dimethylmalate hydro-lyase (dimethylmaleate-forming) (rxn02203), EC 4.2.1.85
   (2R,3S)-2,3-Dimethylmalate <=> H2O + Dimethylmaleic acid  (cytosol)

222. Nucleoside-2',3'-cyclic-phosphate 3'-nucleotidohydrolase (rxn02454), EC 3.1.4.16
   H2O + 2',3'-Cyclic nucleotide => Nucleoside 3'-phosphate  (cytosol)

223. Galactosylglycerol galactohydrolase (rxn02581), EC 3.2.1.23
   H2O + Galactosylglycerol => Glycerol + Galactose  (cytosol)

224. Digalactosylceramide galactohydrolase (rxn02822), EC 3.2.1.22
   H2O + Digalactosylceramide => Galactose + Cerebroside  (cytosol)

225. Trihexosylceramide N-acetylhexosaminohydrolase (rxn02922), EC 3.2.1.52
   H2O + Globoside => N-Acetyl-D-chondrosamine + Trihexosylceramide  (cytosol)

226. 3-Phospho-D-erythronate hydro-lyase (rxn02936), EC 4.2.1.11
   3-Phospho-D-erythronate <=> H2O + Phosphoenol-4-deoxy-3-tetrulosonate  (cytosol)

227. (S)-4-Amino-5-oxopentanoate:NADP+ 5-oxidoreductase (rxn02990), EC 1.2.1.41
   NADP + Phosphate + L-Glutamate1-semialdehyde <=> NADPH + L-Glutamyl 1-phosphate  (cytosol)

228. Androstan-3alpha,17beta-diol:NAD+ oxidoreductase (rxn03008), EC 1.1.1.53
   NADH + H+ + Androstanolone => NAD + Androstan-3alpha,17beta-diol  (cytosol)

229. 1-(1-Alkenyl)-sn-glycero-3-phosphocholine acylhydrolase (rxn03102), EC 3.1.1.5
   H2O + 1-Alkenylglycerophosphocholine => H+ + Glycerophosphocholine + Alkenate  (cytosol)

230. UDPgalactose:beta-D-galactosyl-1,4-N-acetyl-D-glucosamine (rxn03123), EC 2.4.1.87
   UDP-galactose + N-Acetyllactosamine <=> UDP + alpha-D-Galactosyl-1,3-beta-D-galactosyl-1,4-N-acetyl-D-glucosamine  (cytosol)

231. rxn03129, EC 1.3.99.-
   FADH2 + 3alpha,7alpha-Dihydroxy-5beta-cholest-24-enoyl-CoA => FAD + 3alpha,7alpha-Dihydroxy-5beta-cholestanoyl-CoA  (cytosol)

232. rxn03148, EC 1.3.99.-
   FADH2 + 3alpha,7alpha,12alpha-Trihydroxy-5beta-cholest-24-enoyl-CoA => FAD + 3alpha,7alpha,12alpha-Trihydroxy-5beta-cholestanoyl-CoA  (cytosol)

233. UDPgalactose:beta-D-galactosyl-beta-1,4-N-acetyl-D-glucosaminyl- (rxn03158), EC 2.4.1.87
   UDP-galactose + beta-D-Galactosyl-beta-1,4-N-acetyl-D-glucosaminylglycopeptide <=> UDP + alpha-D-Galactosyl-1,3-D-galactosylbeta-1,4-N-acetyglucosaminyl- glycopeptide  (cytosol)

234. ATP:L-methione S-adenosyltransferase (rxn03264), EC 2.5.1.6
   H2O + ATP + Selenomethionine <=> Phosphate + PPi + Se-Adenosylselenomethionine  (cytosol)

235. rxn03282, EC 1.1.1.1
   NAD + 5beta-Cholestane-3alpha,7alpha,26-triol <=> NADH + H+ + 3alpha,7alpha-Dihydroxy-5beta-cholestan-26-al  (cytosol)

236. 3alpha,7alpha-Dihydroxy-5beta-cholestan-26-al:NAD+ oxidoreductase (rxn03106), EC 1.2.1.3
   H2O + NAD + 3alpha,7alpha-Dihydroxy-5beta-cholestan-26-al => NADH + 2 H+ + 3alpha,7alpha-Dihydroxy-5beta-cholestanate  (cytosol)

237. Bilirubin beta-diglucuronide glucuronosohydrolase (rxn03387), EC 3.2.1.31
   2 H2O + 4 H+ + Bilirubin-bisglucuronoside => 2 Glucuronate + D-Urobilinogen  (cytosol)

238. Bilirubin beta-diglucuronide glucuronosohydrolase (rxn11641), EC 1.-.-.-, 3.2.1.31
   2 H2O + 6 H+ + Bilirubin-bisglucuronoside + Donor <=> 2 Glucuronate + D-Urobilinogen + Oxidized donor  (cytosol)

239. Undecaprenyl-diphospho-N-acetylmuramoyl-(N-acetylglucosamine)- (rxn03409), EC 6.3.1.2
   ATP + NH3 + Undecaprenyl-diphospho-N-acetylmuramoyl--N-acetylglucosamine-L-ala-D-glu-meso-2-6-diaminopimeloyl-D-ala-D-ala => ADP + Phosphate + H+ + Undecaprenyl-diphospho-N-acetylmuramoyl-(N-acetylglucosamine)-L-alanyl-D-glutaminyl-meso-2,6-diaminopimeloyl-D-alanyl-D-alanine  (cytosol)

240. Gal-beta1->3GalNAc-beta1->4Gal-beta1->4Glc-beta1->1'Cer (rxn03462), EC 3.2.1.23
   H2O + GA1 => Galactose + GA2  (cytosol)

241. beta-D-Galactosyl-1,4-beta-D-glucosylceramide (rxn02495), EC 3.2.1.52
   H2O + GA2 => N-Acetyl-D-chondrosamine + LacCer  (cytosol)

242. Acylneuraminyl hydrolase (rxn03465), EC 3.2.1.18
   H2O + GQ1 => Neu5Ac + GT1b  (cytosol)

243. rxn03467, EC 3.2.1.18
   H2O + GT1b => Neu5Ac + GD1b  (cytosol)

244. rxn03548, EC 1.1.1.1
   trans-3-Chloro-2-propene-1-ol => 2 H+ + 3-Chloroallyl aldehyde  (cytosol)

245. ADPglucose:sn-glycerol-3-phosphate 2-beta-D-glucosyltransferase (rxn03553), EC 1.2.1.3
   H2O + 3-Chloroallyl aldehyde => 3 H+ + cis-3-Chloroacrylic acid  (cytosol)

246. rxn03549, EC 1.1.1.1
   cis-3-Chloro-2-propene-1-ol => 2 H+ + 3-Chloroallyl aldehyde  (cytosol)

247. 2-Hydroxy-5-methyl-cis,cis-muconic semialdehyde formylhydrolase (rxn03608), EC 3.7.1.9
   H2O + 2-Hydroxy-5-methyl-cis,cis-muconic semialdehyde => Formate + H+ + 2-Oxohex-trans-4-enoate  (cytosol)

248. Formyl-L-methionyl peptide amidohydrolase (rxn06947), EC 3.5.1.88
   H2O + Formyl-L-methionyl peptide <=> Formate + H+ + Methionyl peptide  (cytosol)

249. beta-D-Galactopyranosyl-(13)-N-acetyl-D-hexosamine:phosphate (rxn03634), EC 2.4.1.211
   Phosphate + H+ + Lacto-N-biose <=> N-Acetyl-D-glucosamine + D-Galactose 1-phosphate  (cytosol)

250. trans-hexaprenyltranstransferase (rxn03891), EC 2.5.1.30
   Isopentenyldiphosphate + all-trans-Hexaprenyl diphosphate => PPi + all-trans-Heptaprenyl diphosphate  (cytosol)

251. L-iditol:NAD+ 2-oxidoreductase (rxn04943), EC 1.1.1.14
   NADH + H+ + L-Sorbose => NAD + L-Iditol  (cytosol)

252. di-trans,poly-cis-decaprenyl-diphosphate:isopentenyl-diphosphate (rxn05030), EC 2.5.1.31
   Isopentenyldiphosphate + all trans Decaprenyl diphosphate => PPi + Bactoprenyl diphosphate  (cytosol)

253. murein polymerizing transglycosylase 2 (three linked units) (rxn08958)
   Undecaprenyl-diphospho-N-acetylmuramoyl--N-acetylglucosamine-L-ala-D-glu-meso-2-6-diaminopimeloyl-D-ala-D-ala + two linked disacharide pentapeptide murein units (uncrosslinked, middle of chain) <=> Bactoprenyl diphosphate + three linked disacharide pentapeptide murein units (uncrosslinked, middle of chain)  (cytosol)

254. murein crosslinking transpeptidase 1A:(A2pm->D-ala) (periplasm) (rxn08889)
   three linked disacharide pentapeptide murein units (uncrosslinked, middle of chain) <=> 2 D-Alanine + three disacharide linked murein units (pentapeptide crosslinked tetrapeptide (A2pm->D-ala) tetrapeptide corsslinked tetrapeptide (A2pm->D-ala)) (middle of chain)  (cytosol)

255. murein D,D-carboxypeptidase (murein5px4p) (periplasm) (rxn08890), EC 3.4.16.4
   H2O + two disacharide linked murein units, pentapeptide crosslinked tetrapeptide (A2pm->D-ala) (middle of chain) <=> D-Alanine + two disacharide linked murein units, tetrapeptide corsslinked tetrapeptide (A2pm->D-ala) (middle of chain)  (cytosol)

256. murein D,D-carboxypeptidase (murein5px4px4p) (periplasm) (rxn08891), EC 3.4.16.4
   H2O + three disacharide linked murein units (pentapeptide crosslinked tetrapeptide (A2pm->D-ala) tetrapeptide corsslinked tetrapeptide (A2pm->D-ala)) (middle of chain) <=> D-Alanine + three disacharide linked murein units (tetrapeptide crosslinked tetrapeptide (A2pm->D-ala) & tetrapeptide corsslinked tetrapeptide (A2pm->D-ala)) (middle of chain)  (cytosol)

257. murein D,D-carboxypeptidase (murein5p5p) (periplasm) (rxn08892), EC 3.4.16.4
   H2O + two linked disacharide pentapeptide murein units (uncrosslinked, middle of chain) <=> D-Alanine + two linked disacharide pentapeptide and tetrapeptide murein units (uncrosslinked, middle of chain)  (cytosol)

258. murein D,D-carboxypeptidase (murein5p4p) (periplasm) (rxn08893), EC 3.4.16.4
   H2O + two linked disacharide pentapeptide and tetrapeptide murein units (uncrosslinked, middle of chain) <=> D-Alanine + two linked disacharide tetrapeptide murein units (uncrosslinked, middle of chain)  (cytosol)

259. murein D,D-carboxypeptidase (murein5p3p) (periplasm) (rxn08894), EC 3.4.16.4
   H2O + two linked disacharide pentapeptide and tripeptide murein units (uncrosslinked, middle of chain) <=> D-Alanine + two linked disacharide tetrapeptide and tripeptide murein units (uncrosslinked, middle of chain)  (cytosol)

260. murein L,D-carboxypeptidase (murein4p4p) (periplasm) (rxn08927), EC 3.4.17.13
   H2O + two linked disacharide tetrapeptide murein units (uncrosslinked, middle of chain) <=> D-Alanine + two linked disacharide tetrapeptide and tripeptide murein units (uncrosslinked, middle of chain)  (cytosol)

261. murein L,D-carboxypeptidase (murein4p3p) (periplasm) (rxn08929), EC 3.4.17.13
   H2O + two linked disacharide tetrapeptide and tripeptide murein units (uncrosslinked, middle of chain) <=> D-Alanine + two linked disacharide tripeptide murein units (uncrosslinked, middle of chain)  (cytosol)

262. murein D,D-endopeptidase (murein5px4p) (periplasm) (rxn08897)
   H2O + two disacharide linked murein units, pentapeptide crosslinked tetrapeptide (A2pm->D-ala) (middle of chain) <=> two linked disacharide pentapeptide and tetrapeptide murein units (uncrosslinked, middle of chain)  (cytosol)

263. 5'-ribonucleotide phosphohydrolase (rxn05050), EC 3.1.3.5
   H2O + 5'-Ribonucleotide => Phosphate + H+ + Ribonucleoside  (cytosol)

264. FACOAL140(ISO) (rxn05247), EC 6.2.1.3
   ATP + CoA + H+ + fa1 => PPi + AMP + fa1coa  (cytosol)

265. FACOAL150(anteiso) (rxn05248), EC 6.2.1.3
   ATP + CoA + H+ + fa4 => PPi + AMP + fa4coa  (cytosol)

266. FACOAL150(ISO) (rxn05249), EC 6.2.1.3
   ATP + CoA + H+ + fa3 => PPi + AMP + fa3coa  (cytosol)

267. FACOAL160(ISO) (rxn05250), EC 6.2.1.3
   ATP + CoA + H+ + fa6 => PPi + AMP + fa6coa  (cytosol)

268. FACOAL170(anteiso) (rxn05251), EC 6.2.1.3
   ATP + CoA + H+ + fa12 => PPi + AMP + fa12coa  (cytosol)

269. FACOAL170(ISO) (rxn05252), EC 6.2.1.3
   ATP + CoA + H+ + fa11 => PPi + AMP + fa11coa  (cytosol)

270. cysteine synthase (Thiosulfate) (rxn05733), EC 4.2.99.8, 2.5.1.47, 2.5.1.49
   H2S2O3 + O-Acetyl-L-serine + trdrd => Acetate + Sulfite + L-Cysteine + trdox  (cytosol)

271. Chloride:hydrogen-peroxide oxidoreductase (rxn05762), EC 1.11.1.10
   H2O2 + 2 Cl- + 2 RH <=> 2 H2O + 2 RCl  (cytosol)

272. rxn05778, EC 1.4.1.1, 1.4.1.2, 1.4.1.3, 1.4.1.4, 1.4.1.5, 1.4.1.7, 1.4.1.8, 1.4.1.9, 1.4.1.10, 1.4.1.12, 1.4.1.15, 1.4.1.19, 1.4.1.20
   NADH + NH3 + 2-Oxo acid => H2O + NAD + alpha-Amino acid  (cytosol)

273. rxn05779, EC 1.4.1.1, 1.4.1.2, 1.4.1.3, 1.4.1.4, 1.4.1.5, 1.4.1.7, 1.4.1.8, 1.4.1.9, 1.4.1.10, 1.4.1.12, 1.4.1.15, 1.4.1.19, 1.4.1.20
   NADPH + NH3 + 2-Oxo acid => H2O + NADP + alpha-Amino acid  (cytosol)

274. Aldehyde:NAD+ oxidoreductase (rxn05853), EC 1.2.1.3
   H2O + NAD + RCHO => NADH + Carboxylic acid + 2 H+  (cytosol)

275. Acyl phosphate phosphohydrolase (rxn05854), EC 3.6.1.7
   H2O + Acyl phosphate => Phosphate + Carboxylic acid + 2 H+  (cytosol)

276. Secondary_alcohol:NAD+ oxidoreductase (rxn05872), EC 1.1.1.1
   NADH + H+ + Ketone => NAD + Secondary alcohol  (cytosol)

277. Orthophosphoric-monoester phosphohydrolase (alkaline optimum) (rxn05874), EC 3.1.3.1, 3.1.3.2
   H2O + Phosphate monoester => Phosphate + Alcohol + H+  (cytosol)

278. Dethiobiotin:sulfur sulfurtransferase (rxn05927), EC 2.8.1.6
   2 S-Adenosyl-L-methionine + S + Dethiobiotin => 2 L-Methionine + BIOT + 2 5'-Deoxyadenosine  (cytosol)

279. Formate acetyltransferase-glycine (rxn06768), EC 1.97.1.4
   S-Adenosyl-L-methionine + Dihydroflavodoxin + [Formate C-acetyltransferase]-glycine <=> L-Methionine + 5'-Deoxyadenosine + Flavodoxin semiquinone + [Formate C-acetyltransferase]-glycin-2-yl radical  (cytosol)

280. L-Histidinal:NAD+ oxidoreductase (rxn05934), EC 1.1.1.23
   2 NADH + H+ + L-Histidine => H2O + 2 NAD + L-Histidinal  (cytosol)

281. 2-Lysophosphatidylcholine acylhydrolase (rxn05962), EC 3.1.1.5
   2 H2O + Lecithin => 2 Carboxylic acid + 2 H+ + Glycerophosphocholine  (cytosol)

282. acyl-[acyl-carrier-protein]:NAD+ oxidoreductase (rxn05994), EC 1.3.1.9
   NADH + H+ + trans-2,3-Dehydroacyl-[acyl-carrier protein] => NAD + Acyl-[acyl-carrier protein]  (cytosol)

283. NADH:ubiquinone oxidoreductase (rxn06108), EC 1.6.5.3
   NADH + H+ + Q => NAD + QH2  (cytosol)

284. 1-Haloalkane halidohydrolase (rxn06155), EC 3.8.1.5
   H2O + 1-Haloalkane <=> H+ + 1-Alcohol + Halide  (cytosol)

285. Protein-tyrosine-phosphate phosphohydrolase (rxn06182), EC 3.1.3.48
   H2O + Protein tyrosine phosphate => Phosphate + H+ + Protein tyrosine  (cytosol)

286. UDP-N-acetyl-D-glucosamine:phosphatidylinositol (rxn06209), EC 2.4.1.198
   UDP-N-acetylglucosamine + 1-Phosphatidyl-myo-inositol <=> UDP + N-Acetyl-D-glucosaminylphosphatidylinositol  (cytosol)

287. UDPgalactose:beta-D-galactosyl-1,4-N-acetyl-D-glucosaminide (rxn06244), EC 2.4.1.87
   UDP-galactose + beta-D-Galactosyl-1,4-N-acetyl-D-glucosaminyl-R <=> UDP + alpha-D-Galactosyl-1,3-beta-D-galactosyl-1,4-N-acetyl-D- glucosaminyl-R  (cytosol)

288. rxn06285, EC 2.1.1.72
   S-Adenosyl-L-methionine + DNA adenine => S-Adenosyl-homocysteine + H+ + DNA 6-methylaminopurine  (cytosol)

289. tRNA-uridine uracilmutase (rxn06298), EC 5.4.99.12
   tRNA uridine => tRNA pseudouridine  (cytosol)

290. alpha-L-fucoside fucohydrolase (rxn06328), EC 3.2.1.51
   H2O + alpha-L-Fucoside => Alcohol + L-Fucose  (cytosol)

291. (3R)-3-Hydroxyacyl-CoA hydro-lyase (rxn06347), EC 4.2.1.17
   (R)-3-Hydroxyacyl-CoA <=> H2O + cis-2,3-Dehydroacyl-CoA  (cytosol)

292. rxn06394, EC 3.2.1.18
   H2O + GM3 => Neu5Ac + LacCer  (cytosol)

293. tRNA-guanine:queuine tRNA-ribosyltransferase (rxn06485), EC 2.4.2.29
   Base Q + tRNA guanine => H+ + Guanine + tRNA queuine  (cytosol)

294. Monocarboxylic acid amide amidohydrolase (rxn06522), EC 3.5.1.4
   H2O + Monocarboxylic acid amide => NH3 + Carboxylic acid  (cytosol)

295. NADH:protein-disulfide oxidoreductase (rxn06525), EC 1.8.1.8
   NAD + Protein dithiol => NADH + H+ + Protein disulfide  (cytosol)

296. NADPH:protein-disulfide oxidoreductase (rxn06526), EC 1.8.1.8
   NADP + Protein dithiol <=> NADPH + H+ + Protein disulfide  (cytosol)

297. UDPglucose:poly(glycerol-phosphate) alpha-D-glucosyltransferase (rxn06565), EC 2.4.1.52
   UDP-glucose + (Glycerophosphate)n <=> UDP + alpha-D-Glucosylpoly(glycerol phosphate)  (cytosol)

298. S-(2-Hydroxyacyl)glutathione hydrolase (rxn06584), EC 3.1.2.6
   H2O + S-(2-Hydroxyacyl)glutathione => GSH + 2-Hydroxy carboxylate  (cytosol)

299. arsenate reductase (rxn08171), EC 1.20.4.1
   2 GSH + 2 H+ + Arsenate <=> H2O + Oxidized glutathione + Arsenite  (cytosol)

300. glutathione:NAD+ oxidoreductase (rxn00070), EC 1.8.1.7
   NADH + H+ + Oxidized glutathione => NAD + 2 GSH  (cytosol)

301. Aminoacyl-tRNA aminoacylhydrolase (rxn06624), EC 3.1.1.29
   H2O + N-Substituted aminoacyl-tRNA => H+ + tRNA + N-Substituted amino acid  (cytosol)

302. 2'-Deoxyribonucleoside diphosphate:oxidized-thioredoxin (rxn06641), EC 1.17.4.1
   trdrd + Ribonucleoside diphosphate => H2O + 2'-Deoxyribonucleoside diphosphate + trdox  (cytosol)